One subsystem of 31753 (SBRG/Pseudomonas_putida_GEMs), a genome-scale metabolic model of an organism or community that the file does not name: 9 reactions and 11 genes.
The model file names no subsystems; reactions are grouped by the subsystem or pathway that their identifiers have in BiGG, VMH, KEGG or MetaCyc, so a group may be only a fragment of its pathway.

reaction | equation | compartment | EC | gene rule | PMID
anthranilate synthase 2 | Chorismate + Ammonium -> Anthranilate + H2O + H+ + Pyruvate | cytosol | 4.1.3.27 | PP_0417 and PP_0420 | -
L Arogenate hydro lyase | L-Arogenate -> CO2 + H2O + L-Phenylalanine | cytosol | 4.2.1.51 | PP_1769 | -
phenylalanine racemase | L-Phenylalanine <-> D-phenylalanine | cytosol | - | - | -
quinate dehydrogenase pyrroloquinoline quinone | Pyrroloquinoline-quinone + Quinate -> 3-Dehydroquinate + Reduced pyrroloquinoline-quinone | cytosol | 1.1.99.25 | PP_3569 | -
quinate dehydrogenase NADP | Nicotinamide adenine dinucleotide phosphate + Quinate <-> 3-Dehydroquinate + H+ + Nicotinamide adenine dinucleotide phosphate - reduced | cytosol | 1.1.99.25 | PP_2406 | -
Phosphoribosylanthranilate isomerase | N-(5-Phospho-D-ribosyl)anthranilate -> 1-(2-Carboxyphenylamino)-1-deoxy-D-ribulose 5-phosphate | cytosol | 5.3.1.24 | PP_1995 or 12633_01514 | -
L-serine hydrolyase | C'-(3-Indolyl)-glycerol 3-phosphate + L-Serine -> Glyceraldehyde 3-phosphate + H2O + L-Tryptophan | cytosol | 4.2.1.20 | PP_0082 and PP_0083 | -
3-phosphoshikimate 1-carboxyvinyltransferase | Phosphoenolpyruvate + Shikimate 5-phosphate -> 5-O-(1-Carboxyvinyl)-3-phosphoshikimate + Phosphate | cytosol | 2.5.1.19 | PP_1770 | -
3-deydroquinate dehydratase | 3-Dehydroquinate -> 3-Dehydroshikimate + H2O | chloroplast | 4.2.1.10 | 12633_00641 | -

Genes: PP_0417, PP_0420, PP_1769, PP_3569, PP_2406, PP_1995, 12633_01514, PP_0082, PP_0083, PP_1770, 12633_00641

Subsystem: Phenylalanine, tyrosine and tryptophan biosynthesis